S63_minglc_871_04-11-2021 (andreas-wagner-uzh/community-assembly-2022): Sulfur metabolism
Organism: an organism or community that the file does not name
5 reactions.
The model file names no subsystems; reactions are grouped by the subsystem or pathway that their identifiers have in BiGG, VMH, KEGG or MetaCyc, so a group may be only a fragment of its pathway.

reaction | equation | compartment | EC | gene rule | PMID
Sulfur:oxygen oxidoreductase | H2O + O2 + S ⇌ Sulfite | cytosol | - | - | -
Methanethiol:oxygen oxidoreductase | H2O + O2 + MTTL ⇌ H2O2 + Formaldehyde + H2S | cytosol | - | - | -
Sulfite:oxygen oxidoreductase | H2O2 + Sulfate → H2O + O2 + Sulfite | cytosol | - | - | -
3'-Phospho-5'-adenylyl sulfate 3'(2')-phosphohydrolase | H2O + 3-phosphoadenylylsulfate → Phosphate + APS | cytosol | - | - | -
AMP,sulfite:(FAD) oxidoreductase | APS + fadh2 → FAD + AMP + Sulfite | cytosol | - | - | -